One subsystem of Lactobacillus plantarum strain P73 (Tjmoutinho/Lactobacillus), a genome-scale metabolic model of Lactiplantibacillus plantarum: 18 reactions and 5 genes.
The model file names no subsystems; reactions are grouped by the subsystem or pathway that their identifiers have in BiGG, VMH, KEGG or MetaCyc, so a group may be only a fragment of its pathway.

reaction | equation | compartment | EC | gene rule | PMID
Dodecanoyl-[acyl-carrier protein]:malonyl-CoA C-acyltransferase(decarboxylating, oxoacyl- and enoyl-reducing) | NADH + 2 H+ + (2E)-Dodecenoyl-[acp] -> NAD + Dodecanoyl-ACP | cytosol | 1.3.1.9, 2.3.1.86 | 1590_._334_._peg_._677 | -
dodecanoyl-[acyl-carrier-protein]:malonyl-[acyl-carrier-protein] C-acyltransferase (decarboxylating) | Dodecanoyl-ACP + Malonyl-acyl-carrierprotein- -> CO2 + 3-oxotetradecanoyl-acp + ACP | cytosol | 2.3.1.179, 2.3.1.180, 2.3.1.41 | (1590_._334_._peg_._1840 or 1590_._334_._peg_._667) and 1590_._334_._peg_._671 | -
[Acyl-carrier-protein] acetyltransferase | CoA + H+ + hexadecanoyl-acp <-> Palmitoyl-CoA + ACP | cytosol | - | 1590_._334_._peg_._669 | -
Malonyl-CoA:[acyl-carrier-protein] S-malonyltransferase | H+ + Malonyl-CoA + ACP <-> CoA + Malonyl-acyl-carrierprotein- | cytosol | 2.3.1.39, 2.3.1.85, 2.3.1.86 | 1590_._334_._peg_._669 | -
butyryl-[acyl-carrier protein]:malonyl-[acyl-carrier-protein] C-acyltransferase (decarboxylating) | Butyryl-ACP + Malonyl-acyl-carrierprotein- -> CO2 + 3-Oxohexanoyl-[acp] + ACP | cytosol | 2.3.1.179, 2.3.1.180, 2.3.1.41 | (1590_._334_._peg_._1840 or 1590_._334_._peg_._667) and 1590_._334_._peg_._671 | -
acetyl-CoA:[acyl-carrier-protein] S-acetyltransferase | Acetyl-CoA + ACP <-> CoA + Acetyl-ACP | cytosol | 2.3.1.179, 2.3.1.180, 2.3.1.38 | (1590_._334_._peg_._1840 or 1590_._334_._peg_._667) and 1590_._334_._peg_._671 | -
Acyl-[acyl-carrier-protein]:malonyl-[acyl-carrier-protein] C-acyltransferase (decarboxylating) | Malonyl-acyl-carrierprotein- + Acetyl-ACP -> CO2 + Acetoacetyl-ACP + ACP | cytosol | 2.3.1.179, 2.3.1.180, 2.3.1.41 | (1590_._334_._peg_._1840 or 1590_._334_._peg_._667) and 1590_._334_._peg_._671 | -
hexanoyl-[acyl-carrier protein]:malonyl-[acyl-carrier-protein] C-acyltransferase (decarboxylating) | H+ + Hexanoyl-ACP + Malonyl-acyl-carrierprotein- -> CO2 + 3-oxooctanoyl-acp + ACP | cytosol | 2.3.1.179, 2.3.1.180, 2.3.1.41 | (1590_._334_._peg_._1840 or 1590_._334_._peg_._667) and 1590_._334_._peg_._671 | -
Decanoyl-[acyl-carrier protein]:malonyl-[acyl-carrier-protein] C-acyltransferase (decarboxylating) | Decanoyl-ACP + Malonyl-acyl-carrierprotein- -> CO2 + 3-oxododecanoyl-acp + ACP | cytosol | 2.3.1.179, 2.3.1.180, 2.3.1.41 | (1590_._334_._peg_._1840 or 1590_._334_._peg_._667) and 1590_._334_._peg_._671 | -
Tetradecanoyl-[acyl-carrier protein]:malonyl-[acyl-carrier-protein] C-acyltransferase (decarboxylating) | Myristoyl-ACP + Malonyl-acyl-carrierprotein- -> CO2 + 3-oxohexadecanoyl-acp + ACP | cytosol | 2.3.1.179, 2.3.1.180, 2.3.1.41 | (1590_._334_._peg_._1840 or 1590_._334_._peg_._667) and 1590_._334_._peg_._671 | -
Octanoyl-[acyl-carrier protein]:malonyl-[acyl-carrier-protein] C-acyltransferase (decarboxylating) | Octanoyl-ACP + Malonyl-acyl-carrierprotein- -> CO2 + 3-oxodecanoyl-acp + ACP | cytosol | 2.3.1.179, 2.3.1.180, 2.3.1.41 | (1590_._334_._peg_._1840 or 1590_._334_._peg_._667) and 1590_._334_._peg_._671 | -
Decanoyl-[acyl-carrier protein]:malonyl-CoA C-acyltransferase(decarboxylating, oxoacyl- and enoyl-reducing) | NADH + 2 H+ + (2E)-Decenoyl-[acp] -> NAD + Decanoyl-ACP | cytosol | 1.3.1.9, 2.3.1.86 | 1590_._334_._peg_._677 | -
Butyryl-[acyl-carrier protein]:malonyl-CoA C-acyltransferase(decarboxylating, oxoacyl- and enoyl-reducing) | NADH + 2 H+ + But-2-enoyl-[acyl-carrier protein] -> NAD + Butyryl-ACP | cytosol | 1.3.1.9, 2.3.1.86 | 1590_._334_._peg_._677 | -
rxn07579 | NADH + H+ + (2E)-Octadecenoyl-[acp] <-> NAD + Stearoyl-[acyl-carrier protein] | cytosol | 1.3.1.-, 1.3.1.9 | 1590_._334_._peg_._677 | -
Octanoyl-[acyl-carrier protein]:malonyl-CoA C-acyltransferase(decarboxylating, oxoacyl- and enoyl-reducing) | NADH + H+ + (2E)-Octenoyl-[acp] -> NAD + Octanoyl-ACP | cytosol | 1.3.1.9, 2.3.1.86 | 1590_._334_._peg_._677 | -
Hexadecanoyl-[acyl-carrier protein]:malonyl-CoA C-acyltransferase(decarboxylating, oxoacyl- and enoyl-reducing) | NADH + H+ + (2E)-Hexadecenoyl-[acp] -> NAD + hexadecanoyl-acp | cytosol | 1.3.1.9, 2.3.1.86 | 1590_._334_._peg_._677 | -
Tetradecanoyl-[acyl-carrier protein]:malonyl-CoA C-acyltransferase(decarboxylating, oxoacyl- and enoyl-reducing) | NADH + 2 H+ + (2E)-Tetradecenoyl-[acp] -> NAD + Myristoyl-ACP | cytosol | 1.3.1.9, 2.3.1.86 | 1590_._334_._peg_._677 | -
Hexanoyl-[acyl-carrier protein]:malonyl-CoA C-acyltransferase(decarboxylating, oxoacyl- and enoyl-reducing) | NADH + H+ + (2E)-Hexenoyl-[acp] -> NAD + Hexanoyl-ACP | cytosol | 1.3.1.9, 2.3.1.86 | 1590_._334_._peg_._677 | -

Subsystem: Fatty acid biosynthesis